Sphingolipid metabolism in Zea mays
Subsystem of Evidenced-Zma-Model_SEED_model (cropsinsilico/tissue-specific-FBA-models), a genome-scale metabolic model of Zea mays. It holds 10 reactions and 18 genes.
The model file names no subsystems; reactions are grouped by the subsystem or pathway that their identifiers have in BiGG, VMH, KEGG or MetaCyc, so a group may be only a fragment of its pathway.

1. 3-oxosphinganine synthetase (rxn27106_r0), EC 2.3.1.50
   Palmitoyl-CoA + L-Serine + H+ <-> 3-Dehydrosphinganine + CoA + CO2  (endoplasmic_Reticulum_0)
   Genes: GRMZM2G142030_T02.CDS or GRMZM2G010202_T01.CDS or GRMZM2G142030_T01.CDS or GRMZM2G152888_T01.CDS or GRMZM5G891276_T01.CDS or GRMZM2G010202_T02.CDS or GRMZM2G030862_T01.CDS or GRMZM2G055854_T01.CDS

2. D-3-oxosphinganine reductase r0 (rxn17753_r0), EC 1.1.1.102
   NADP + Sphinganine <-> NADPH + H+ + 3-Dehydrosphinganine  (endoplasmic_Reticulum_0)
   Genes: GRMZM2G167431_T02.CDS or GRMZM2G167431_T01.CDS or GRMZM2G147701_T03.CDS or GRMZM2G147701_T02.CDS or GRMZM2G147701_T01.CDS

3. Sphinganine:NADP+ 3-oxidoreductase (rxn02134_c0), EC 1.1.1.102
   NADP + Sphinganine <-> NADPH + H+ + 3-Dehydrosphinganine  (cytosol_0)
   Genes: GRMZM2G167431_T02.CDS or GRMZM2G167431_T01.CDS or GRMZM2G147701_T03.CDS or GRMZM2G147701_T02.CDS or GRMZM2G147701_T01.CDS

4. 3-oxosphinganine synthetase (rxn27106_c0), EC 2.3.1.50
   CoA + CO2 + 3-Dehydrosphinganine -> L-Serine + Palmitoyl-CoA + H+  (cytosol_0)
   Genes: unknown gene

5. Palmitoyl-CoA:L-serine C-palmitoyltransferase (decarboxylating) (rxn00948_c0), EC 2.3.1.50
   Palmitoyl-CoA + L-Serine + H+ -> 3-Dehydrosphinganine + CoA + CO2  (cytosol_0)
   Genes: GRMZM2G142030_T02.CDS or GRMZM2G010202_T01.CDS or GRMZM2G142030_T01.CDS or GRMZM2G152888_T01.CDS or GRMZM5G891276_T01.CDS or GRMZM2G010202_T02.CDS or GRMZM2G030862_T01.CDS or GRMZM2G055854_T01.CDS

6. Sphinganine, NADPH: oxygen oxidoreductase (4-hydroxylating) (rxn04381_c0), EC 1.14.-.-
   NADPH + H+ + O2 + Sphinganine -> Phytosphingosine + NADP + H2O  (cytosol_0)
   Genes: GRMZM2G166853_T01.CDS or GRMZM5G836378_T01.CDS or GRMZM2G423229_T01.CDS or GRMZM2G007289_T01.CDS or GRMZM2G124276_T01.CDS

7. Sphinganine-1-phosphate aldolase (rxn32683_r0), EC 4.1.2.27
   Phosphoethanolamine + Hexadecanal -> Sphinganine 1-phosphate  (endoplasmic_Reticulum_0)
   Genes: unknown gene

8. sphingoid base-phosphate phosphatase sphinganine 1-phosphatase endoplasmic reticulum r0 (rxn30432_r0), EC 3.1.3.-, 3.1.3.4
   H2O + Sphinganine 1-phosphate -> Sphinganine + Phosphate  (endoplasmic_Reticulum_0)
   Genes: unknown gene

9. dihydrospingosine C-4 hydroxylase r0 (rxn26738_r0), EC 1.14.-.-
   NADPH + Sphinganine + H+ + O2 -> H2O + Phytosphingosine + NADP  (endoplasmic_Reticulum_0)
   Genes: GRMZM2G166853_T01.CDS or GRMZM5G836378_T01.CDS or GRMZM2G423229_T01.CDS or GRMZM2G007289_T01.CDS or GRMZM2G124276_T01.CDS

10. D-3-oxosphinganine reductase (rxn17753_c0), EC 1.1.1.102
   Sphinganine + NADP -> NADPH + 3-Dehydrosphinganine + H+  (cytosol_0)
   Genes: unknown gene